modelSCE_PHO (edkerk/pcSecYeastSpecies): Reactions with no subsystem (part 51 of 121)
Organism: Saccharomyces cerevisiae S288C
21266 reactions and 874 genes.

10932. YIL004C_degradation_misfolding_c
   YIL004C_misfolding => YIL004C_subunit  (cytoplasm)

10933. r_YIL004C_subunit_degradation
   184 H2O + 184 ATP + YIL004C_subunit => 184 H+ + 184 phosphate + 5 L-glutamate + 9 L-methionine + 8 L-alanine + 8 L-glutamine + 184 ADP + 9 L-aspartate + 14 L-glycine + 8 L-arginine + 6 L-asparagine + 18 L-serine + L-histidine + 8 L-isoleucine + L-proline + 10 L-threonine + 3 L-tryptophan + 2 L-tyrosine + 13 L-leucine + 7 L-lysine + 8 L-phenylalanine + 5 L-valine  (cytoplasm)

10934. YIL004C_COPII_TransM_ERGL1B_sec_Sec12p_Sar1p_Sec23p_Sec24p_Bet1p_Bos1p_complex Pre budding complex forming for soluble proteins
   H2O + GTP + YIL004C => H+ + phosphate + GDP + YIL004C_COP_coated  (endoplasmic reticulum)

10935. YIL004C Mature
   YIL004C => YIL004C_mature  (Golgi)

10936. YIL016W ERAD misfold sec Kar2p complex
   4 H2O + 4 ATP + YIL016W => 4 H+ + 4 phosphate + 4 ADP + YIL016W_misf  (endoplasmic reticulum)

10937. YIL016W_ERAD2B
   YIL016W_misf => YIL016W_misf_G1  (endoplasmic reticulum)

10938. YIL016W_ER no real function3
   YIL016W_misf_G1 => YIL016W_misf_G2  (endoplasmic reticulum)

10939. YIL016W_ER no real function4
   YIL016W_misf_G2 => YIL016W_misf_G3  (endoplasmic reticulum)

10940. YIL016W_GPImisfoldII
   YIL016W_misf_G3 => YIL016W_misf_G4  (endoplasmic reticulum)

10941. YIL016W sec Cue1p Ubc6p Ubc7p Hrd1p Hrd3p Der1p complex
   YIL016W_misf_G4 => YIL016W_misf_G5  (endoplasmic reticulum)

10942. YIL016W_ERADM2_sec_Cue1p_Ubc6p_Ubc7p_Doa10p_complex
   YIL016W_misf_G4 => YIL016W_misf_G5  (endoplasmic reticulum)

10943. YIL016W_cycle_accumulation
   YIL016W_misf => YIL016W_misf2  (endoplasmic reticulum)

10944. YIL016W cycle accumulation sec acc kar2p complex
   40 H2O + 40 ATP + YIL016W_misf2 => 40 H+ + 40 phosphate + 40 ADP + YIL016W_misfolding_acc  (endoplasmic reticulum)

10945. YIL016W ERAD sec Dsk2p Rad23p Uba1p complex
   YIL016W_misf_G6 => YIL016W_misfolding  (cytoplasm)

10946. YIL016W_degradation_misfolding_c
   YIL016W_misfolding => YIL016W_subunit  (cytoplasm)

10947. r_YIL016W_subunit_degradation
   179 H2O + 179 ATP + YIL016W_subunit => 179 H+ + 179 phosphate + 13 L-glutamate + 3 L-methionine + 5 L-alanine + 3 L-glutamine + 179 ADP + 9 L-aspartate + 6 L-glycine + 10 L-arginine + 9 L-asparagine + 10 L-serine + L-cysteine + 10 L-isoleucine + 4 L-proline + 2 L-threonine + 3 L-tyrosine + 19 L-leucine + 19 L-lysine + 3 L-phenylalanine + 10 L-valine  (cytoplasm)

10948. YIL016W_COPII_TransM_ERGL1B_sec_Sec12p_Sar1p_Sec23p_Sec24p_Bet1p_Bos1p_complex Pre budding complex forming for soluble proteins
   H2O + GTP + YIL016W => H+ + phosphate + GDP + YIL016W_COP_coated  (endoplasmic reticulum)

10949. YIL016W Mature
   YIL016W => YIL016W_mature  (Golgi)

10950. YIL030C ERAD misfold sec Kar2p complex
   33 H2O + 33 ATP + YIL030C => 33 H+ + 33 phosphate + 33 ADP + YIL030C_misf  (endoplasmic reticulum)

10951. YIL030C_ERAD2B
   YIL030C_misf => YIL030C_misf_G1  (endoplasmic reticulum)

10952. YIL030C_ER no real function3
   YIL030C_misf_G1 => YIL030C_misf_G2  (endoplasmic reticulum)

10953. YIL030C_ER no real function4
   YIL030C_misf_G2 => YIL030C_misf_G3  (endoplasmic reticulum)

10954. YIL030C_GPImisfoldII
   YIL030C_misf_G3 => YIL030C_misf_G4  (endoplasmic reticulum)

10955. YIL030C sec Cue1p Ubc6p Ubc7p Hrd1p Hrd3p Der1p complex
   YIL030C_misf_G4 => YIL030C_misf_G5  (endoplasmic reticulum)

10956. YIL030C_ERADM2_sec_Cue1p_Ubc6p_Ubc7p_Doa10p_complex
   YIL030C_misf_G4 => YIL030C_misf_G5  (endoplasmic reticulum)

10957. YIL030C_cycle_accumulation
   YIL030C_misf => YIL030C_misf2  (endoplasmic reticulum)

10958. YIL030C cycle accumulation sec acc kar2p complex
   330 H2O + 330 ATP + YIL030C_misf2 => 330 H+ + 330 phosphate + 330 ADP + YIL030C_misfolding_acc  (endoplasmic reticulum)

10959. YIL030C ERAD sec Dsk2p Rad23p Uba1p complex
   YIL030C_misf_G6 => YIL030C_misfolding  (cytoplasm)

10960. YIL030C_degradation_misfolding_c
   YIL030C_misfolding => YIL030C_subunit  (cytoplasm)

10961. r_YIL030C_subunit_degradation
   1714 H2O + 1714 ATP + YIL030C_subunit => 1714 H+ + 1714 phosphate + 71 L-glutamate + 39 L-methionine + 75 L-alanine + 41 L-glutamine + 1714 ADP + 74 L-aspartate + 60 L-glycine + 61 L-arginine + 75 L-asparagine + 91 L-serine + 18 L-cysteine + 29 L-histidine + 109 L-isoleucine + 64 L-proline + 59 L-threonine + 18 L-tryptophan + 59 L-tyrosine + 140 L-leucine + 64 L-lysine + 88 L-phenylalanine + 85 L-valine  (cytoplasm)

10962. YIL030C_COPII_TransM_ERGL1B_sec_Sec12p_Sar1p_Sec23p_Sec24p_Bet1p_Bos1p_complex Pre budding complex forming for soluble proteins
   H2O + GTP + YIL030C => H+ + phosphate + GDP + YIL030C_COP_coated  (endoplasmic reticulum)

10963. YIL030C Mature
   YIL030C => YIL030C_mature  (Golgi)

10964. YIL039W_degradation_misfolding_c
   YIL039W_misfolding => YIL039W_subunit  (cytoplasm)

10965. r_YIL039W_subunit_degradation
   587 H2O + 587 ATP + YIL039W_subunit => 587 H+ + 587 phosphate + 30 L-glutamate + 9 L-methionine + 14 L-alanine + 18 L-glutamine + 587 ADP + 29 L-aspartate + 29 L-glycine + 14 L-arginine + 33 L-asparagine + 31 L-serine + 5 L-cysteine + 18 L-histidine + 27 L-isoleucine + 19 L-proline + 30 L-threonine + 16 L-tryptophan + 21 L-tyrosine + 34 L-leucine + 24 L-lysine + 26 L-phenylalanine + 26 L-valine  (cytoplasm)

10966. YIL039W M8 GLNG Golgi N linked glycosylation I sec Och1p complex
   5 GDP-alpha-D-mannose + YIL039W_M8 => 5 GDP + YIL039W_M8_GNG_G1  (Golgi)

10967. YIL039W M8 GLNG Golgi N linked glycosylation II sec MPOLI complex
   45 GDP-alpha-D-mannose + YIL039W_M8_GNG_G1 => 45 GDP + YIL039W_M8_GNG_G2  (Golgi)

10968. YIL039W M8 GLNG Golgi N linked glycosylation III sec MPoLII complex
   150 GDP-alpha-D-mannose + YIL039W_M8_GNG_G2 => 150 GDP + YIL039W_M8_GNG_G3  (Golgi)

10969. YIL039W M8 GLNG Golgi N linked glycosylation II sec Mnn1p Mnn2p Mnn5p complex
   5 GDP-alpha-D-mannose + YIL039W_M8_GNG_G3 => 5 GDP + YIL039W_M8_GNG_G4  (Golgi)

10970. YIL039W_M8_GNG_G4 Mature
   YIL039W_M8_GNG_G4 => YIL039W_M8_GNG_G4_mature  (Golgi)

10971. YIL076W ERAD misfold sec Kar2p complex
   7 H2O + 7 ATP + YIL076W => 7 H+ + 7 phosphate + 7 ADP + YIL076W_misf  (endoplasmic reticulum)

10972. YIL076W_ERAD2B
   YIL076W_misf => YIL076W_misf_G1  (endoplasmic reticulum)

10973. YIL076W_ER no real function3
   YIL076W_misf_G1 => YIL076W_misf_G2  (endoplasmic reticulum)

10974. YIL076W_ER no real function4
   YIL076W_misf_G2 => YIL076W_misf_G3  (endoplasmic reticulum)

10975. YIL076W_GPImisfoldII
   YIL076W_misf_G3 => YIL076W_misf_G4  (endoplasmic reticulum)

10976. YIL076W_Survaliancecplx formation of misfoled protein_Yos9p_Hrd3p_Hrd1p_Usa1p_Der1p
   YIL076W_misf_G4 => YIL076W_misf_G5  (endoplasmic reticulum)

10977. YIL076W_cycle_accumulation
   YIL076W_misf => YIL076W_misf2  (endoplasmic reticulum)

10978. YIL076W cycle accumulation sec acc kar2p complex
   70 H2O + 70 ATP + YIL076W_misf2 => 70 H+ + 70 phosphate + 70 ADP + YIL076W_misfolding_acc  (endoplasmic reticulum)

10979. YIL076W ERAD sec Dsk2p Rad23p Uba1p complex
   YIL076W_misf_G6 => YIL076W_misfolding  (cytoplasm)

10980. YIL076W_degradation_misfolding_c
   YIL076W_misfolding => YIL076W_subunit  (cytoplasm)

10981. r_YIL076W_subunit_degradation
   384 H2O + 384 ATP + YIL076W_subunit => 384 H+ + 384 phosphate + 26 L-glutamate + 4 L-methionine + 20 L-alanine + 19 L-glutamine + 384 ADP + 20 L-aspartate + 10 L-glycine + 2 L-arginine + 23 L-asparagine + 14 L-serine + 2 L-cysteine + 5 L-histidine + 15 L-isoleucine + 4 L-proline + 25 L-threonine + L-tryptophan + 17 L-tyrosine + 45 L-leucine + 20 L-lysine + 12 L-phenylalanine + 13 L-valine  (cytoplasm)

10982. YIL076W_s_COPII_normal_ERGL1A_sec_Sec12p_Sar1p_Sec23p_Sec24p_Erv29p_Bet1p_Bos1p_complex Pre budding complex forming for soluble proteins
   H2O + GTP + YIL076W => H+ + phosphate + GDP + YIL076W_COP_coated  (endoplasmic reticulum)

10983. YIL076W Mature
   YIL076W => YIL076W_mature  (Golgi)

10984. YIL076W mature transportFromGolgiToOthercompartment
   YIL076W_mature => YIL076W_folding  (Golgi)

10985. YIR022W_degradation_misfolding_c
   YIR022W_misfolding => YIR022W_subunit  (cytoplasm)

10986. r_YIR022W_subunit_degradation
   189 H2O + 189 ATP + YIR022W_subunit => 189 H+ + 189 phosphate + 6 L-glutamate + 4 L-methionine + 10 L-alanine + 7 L-glutamine + 189 ADP + 5 L-aspartate + 14 L-glycine + 4 L-arginine + 12 L-asparagine + 8 L-serine + 3 L-histidine + 11 L-isoleucine + 4 L-proline + 5 L-threonine + 3 L-tryptophan + 6 L-tyrosine + 16 L-leucine + 10 L-lysine + 7 L-phenylalanine + 12 L-valine  (cytoplasm)

10987. YIR022W M8 GLNG Golgi N linked glycosylation I sec Och1p complex
   GDP-alpha-D-mannose + YIR022W_M8 => GDP + YIR022W_M8_GNG_G1  (Golgi)

10988. YIR022W M8 GLNG Golgi N linked glycosylation II sec MPOLI complex
   9 GDP-alpha-D-mannose + YIR022W_M8_GNG_G1 => 9 GDP + YIR022W_M8_GNG_G2  (Golgi)

10989. YIR022W M8 GLNG Golgi N linked glycosylation III sec MPoLII complex
   30 GDP-alpha-D-mannose + YIR022W_M8_GNG_G2 => 30 GDP + YIR022W_M8_GNG_G3  (Golgi)

10990. YIR022W M8 GLNG Golgi N linked glycosylation II sec Mnn1p Mnn2p Mnn5p complex
   GDP-alpha-D-mannose + YIR022W_M8_GNG_G3 => GDP + YIR022W_M8_GNG_G4  (Golgi)

10991. YIR022W_M8_GNG_G4 Mature
   YIR022W_M8_GNG_G4 => YIR022W_M8_GNG_G4_mature  (Golgi)

10992. YJL002C_degradation_misfolding_c
   YJL002C_misfolding => YJL002C_subunit  (cytoplasm)

10993. r_YJL002C_subunit_degradation
   590 H2O + 590 ATP + YJL002C_subunit => 590 H+ + 590 phosphate + 33 L-glutamate + 7 L-methionine + 26 L-alanine + 14 L-glutamine + 590 ADP + 20 L-aspartate + 22 L-glycine + 12 L-arginine + 30 L-asparagine + 44 L-serine + L-cysteine + 11 L-histidine + 30 L-isoleucine + 25 L-proline + 32 L-threonine + 7 L-tryptophan + 21 L-tyrosine + 37 L-leucine + 21 L-lysine + 34 L-phenylalanine + 28 L-valine  (cytoplasm)

10994. YJL002C M8 GLNG Golgi N linked glycosylation I sec Och1p complex
   5 GDP-alpha-D-mannose + YJL002C_M8 => 5 GDP + YJL002C_M8_GNG_G1  (Golgi)

10995. YJL002C M8 GLNG Golgi N linked glycosylation II sec MPOLI complex
   45 GDP-alpha-D-mannose + YJL002C_M8_GNG_G1 => 45 GDP + YJL002C_M8_GNG_G2  (Golgi)

10996. YJL002C M8 GLNG Golgi N linked glycosylation III sec MPoLII complex
   150 GDP-alpha-D-mannose + YJL002C_M8_GNG_G2 => 150 GDP + YJL002C_M8_GNG_G3  (Golgi)

10997. YJL002C M8 GLNG Golgi N linked glycosylation II sec Mnn1p Mnn2p Mnn5p complex
   5 GDP-alpha-D-mannose + YJL002C_M8_GNG_G3 => 5 GDP + YJL002C_M8_GNG_G4  (Golgi)

10998. YJL002C_M8_GNG_G4 Mature
   YJL002C_M8_GNG_G4 => YJL002C_M8_GNG_G4_mature  (Golgi)

10999. YJL034W ERAD misfold sec Kar2p complex
   17 H2O + 17 ATP + YJL034W => 17 H+ + 17 phosphate + 17 ADP + YJL034W_misf  (endoplasmic reticulum)

11000. YJL034W_ERAD2B
   YJL034W_misf => YJL034W_misf_G1  (endoplasmic reticulum)

11001. YJL034W_ER no real function3
   YJL034W_misf_G1 => YJL034W_misf_G2  (endoplasmic reticulum)

11002. YJL034W_ER no real function4
   YJL034W_misf_G2 => YJL034W_misf_G3  (endoplasmic reticulum)

11003. YJL034W_GPImisfoldII
   YJL034W_misf_G3 => YJL034W_misf_G4  (endoplasmic reticulum)

11004. YJL034W_Survaliancecplx formation of misfoled protein_Yos9p_Hrd3p_Hrd1p_Usa1p_Der1p
   YJL034W_misf_G4 => YJL034W_misf_G5  (endoplasmic reticulum)

11005. YJL034W_cycle_accumulation
   YJL034W_misf => YJL034W_misf2  (endoplasmic reticulum)

11006. YJL034W cycle accumulation sec acc kar2p complex
   170 H2O + 170 ATP + YJL034W_misf2 => 170 H+ + 170 phosphate + 170 ADP + YJL034W_misfolding_acc  (endoplasmic reticulum)

11007. YJL034W ERAD sec Dsk2p Rad23p Uba1p complex
   YJL034W_misf_G6 => YJL034W_misfolding  (cytoplasm)

11008. YJL034W_degradation_misfolding_c
   YJL034W_misfolding => YJL034W_subunit  (cytoplasm)

11009. r_YJL034W_subunit_degradation
   832 H2O + 832 ATP + YJL034W_subunit => 832 H+ + 832 phosphate + 55 L-glutamate + 9 L-methionine + 55 L-alanine + 20 L-glutamine + 832 ADP + 59 L-aspartate + 51 L-glycine + 18 L-arginine + 31 L-asparagine + 34 L-serine + L-cysteine + 7 L-histidine + 42 L-isoleucine + 18 L-proline + 40 L-threonine + L-tryptophan + 17 L-tyrosine + 53 L-leucine + 59 L-lysine + 21 L-phenylalanine + 50 L-valine  (cytoplasm)

11010. YJL034W_s_COPII_normal_ERGL1A_sec_Sec12p_Sar1p_Sec23p_Sec24p_Erv29p_Bet1p_Bos1p_complex Pre budding complex forming for soluble proteins
   H2O + GTP + YJL034W => H+ + phosphate + GDP + YJL034W_COP_coated  (endoplasmic reticulum)

11011. YJL034W Mature
   YJL034W => YJL034W_mature  (Golgi)

11012. YJL034W_mature_GLER3_final demand
   YJL034W_mature => YJL034W_folding  (endoplasmic reticulum)

11013. sec_BIP_NEFS_complex_formation
   YJL034W_folding + YOL031C_folding + YKL073W_folding => sec_BIP_NEFS_complex  (endoplasmic reticulum)

11014. sec_Kar2p_complex_formation
   YJL034W_folding => sec_Kar2p_complex  (endoplasmic reticulum)

11015. sec_acc_Kar2p_complex_formation
   YJL034W_folding => sec_acc_Kar2p_complex  (endoplasmic reticulum)

11016. YJL183W ERAD misfold sec Kar2p complex
   11 H2O + 11 ATP + YJL183W => 11 H+ + 11 phosphate + 11 ADP + YJL183W_misf  (endoplasmic reticulum)

11017. YJL183W_ERAD2B
   YJL183W_misf => YJL183W_misf_G1  (endoplasmic reticulum)

11018. YJL183W_ER no real function3
   YJL183W_misf_G1 => YJL183W_misf_G2  (endoplasmic reticulum)

11019. YJL183W_ER no real function4
   YJL183W_misf_G2 => YJL183W_misf_G3  (endoplasmic reticulum)

11020. YJL183W_GPImisfoldII
   YJL183W_misf_G3 => YJL183W_misf_G4  (endoplasmic reticulum)

11021. YJL183W_Survaliancecplx formation of misfoled protein_Yos9p_Hrd3p_Hrd1p_Usa1p_Der1p
   YJL183W_misf_G4 => YJL183W_misf_G5  (endoplasmic reticulum)

11022. YJL183W_cycle_accumulation
   YJL183W_misf => YJL183W_misf2  (endoplasmic reticulum)

11023. YJL183W cycle accumulation sec acc kar2p complex
   110 H2O + 110 ATP + YJL183W_misf2 => 110 H+ + 110 phosphate + 110 ADP + YJL183W_misfolding_acc  (endoplasmic reticulum)

11024. YJL183W ERAD sec Dsk2p Rad23p Uba1p complex
   YJL183W_misf_G6 => YJL183W_misfolding  (cytoplasm)

11025. YJL183W_degradation_misfolding_c
   YJL183W_misfolding => YJL183W_subunit  (cytoplasm)

11026. r_YJL183W_subunit_degradation
   521 H2O + 521 ATP + YJL183W_subunit => 521 H+ + 521 phosphate + 20 L-glutamate + 6 L-methionine + 29 L-alanine + 15 L-glutamine + 521 ADP + 24 L-aspartate + 21 L-glycine + 14 L-arginine + 23 L-asparagine + 28 L-serine + 3 L-cysteine + 14 L-histidine + 33 L-isoleucine + 17 L-proline + 15 L-threonine + 3 L-tryptophan + 23 L-tyrosine + 42 L-leucine + 28 L-lysine + 19 L-phenylalanine + 25 L-valine  (cytoplasm)

11027. YJL183W_COPII_TransM_ERGL1B_sec_Sec12p_Sar1p_Sec23p_Sec24p_Bet1p_Bos1p_complex Pre budding complex forming for soluble proteins
   H2O + GTP + YJL183W => H+ + phosphate + GDP + YJL183W_COP_coated  (endoplasmic reticulum)

11028. YJL183W Mature
   YJL183W => YJL183W_mature  (Golgi)

11029. YJL183W mature transportFromGolgiToOthercompartment
   YJL183W_mature => YJL183W_folding  (Golgi)

11030. YJL186W_degradation_misfolding_c
   YJL186W_misfolding => YJL186W_subunit  (cytoplasm)

11031. r_YJL186W_subunit_degradation
   724 H2O + 724 ATP + YJL186W_subunit => 724 H+ + 724 phosphate + 26 L-glutamate + 12 L-methionine + 25 L-alanine + 18 L-glutamine + 724 ADP + 45 L-aspartate + 33 L-glycine + 19 L-arginine + 33 L-asparagine + 43 L-serine + 6 L-cysteine + 16 L-histidine + 28 L-isoleucine + 26 L-proline + 32 L-threonine + 7 L-tryptophan + 29 L-tyrosine + 51 L-leucine + 42 L-lysine + 38 L-phenylalanine + 29 L-valine  (cytoplasm)

11032. YJL186W M8 GLNG Golgi N linked glycosylation I sec Och1p complex
   4 GDP-alpha-D-mannose + YJL186W_M8 => 4 GDP + YJL186W_M8_GNG_G1  (Golgi)

11033. YJL186W M8 GLNG Golgi N linked glycosylation II sec MPOLI complex
   36 GDP-alpha-D-mannose + YJL186W_M8_GNG_G1 => 36 GDP + YJL186W_M8_GNG_G2  (Golgi)

11034. YJL186W M8 GLNG Golgi N linked glycosylation III sec MPoLII complex
   120 GDP-alpha-D-mannose + YJL186W_M8_GNG_G2 => 120 GDP + YJL186W_M8_GNG_G3  (Golgi)

11035. YJL186W M8 GLNG Golgi N linked glycosylation II sec Mnn1p Mnn2p Mnn5p complex
   4 GDP-alpha-D-mannose + YJL186W_M8_GNG_G3 => 4 GDP + YJL186W_M8_GNG_G4  (Golgi)

11036. YJL186W_M8_GNG_G4 Mature
   YJL186W_M8_GNG_G4 => YJL186W_M8_GNG_G4_mature  (Golgi)

11037. YJL186W M8 GNG G4 mature transportFromGolgiToOthercompartment
   YJL186W_M8_GNG_G4_mature => YJL186W_folding  (Golgi)

11038. YJR010C A ERAD misfold sec Kar2p complex
   2 H2O + 2 ATP + YJR010C_A => 2 H+ + 2 phosphate + 2 ADP + YJR010C_A_misf  (endoplasmic reticulum)

11039. YJR010C_A_ERAD2B
   YJR010C_A_misf => YJR010C_A_misf_G1  (endoplasmic reticulum)

11040. YJR010C_A_ER no real function3
   YJR010C_A_misf_G1 => YJR010C_A_misf_G2  (endoplasmic reticulum)

11041. YJR010C_A_ER no real function4
   YJR010C_A_misf_G2 => YJR010C_A_misf_G3  (endoplasmic reticulum)

11042. YJR010C A GPImisfoldII
   YJR010C_A_misf_G3 => YJR010C_A_misf_G4  (endoplasmic reticulum)

11043. YJR010C A sec Cue1p Ubc6p Ubc7p Hrd1p Hrd3p Der1p complex
   YJR010C_A_misf_G4 => YJR010C_A_misf_G5  (endoplasmic reticulum)

11044. YJR010C_A_ERADM2_sec_Cue1p_Ubc6p_Ubc7p_Doa10p_complex
   YJR010C_A_misf_G4 => YJR010C_A_misf_G5  (endoplasmic reticulum)

11045. YJR010C_A_cycle_accumulation
   YJR010C_A_misf => YJR010C_A_misf2  (endoplasmic reticulum)

11046. YJR010C A cycle accumulation sec acc kar2p complex
   20 H2O + 20 ATP + YJR010C_A_misf2 => 20 H+ + 20 phosphate + 20 ADP + YJR010C_A_misfolding_acc  (endoplasmic reticulum)

11047. YJR010C A ERAD sec Dsk2p Rad23p Uba1p complex
   YJR010C_A_misf_G6 => YJR010C_A_misfolding  (cytoplasm)

11048. YJR010C_A_degradation_misfolding_c
   YJR010C_A_misfolding => YJR010C_A_subunit  (cytoplasm)

11049. r_YJR010C_A_subunit_degradation
   94 H2O + 94 ATP + YJR010C_A_subunit => 94 H+ + 94 phosphate + 2 L-glutamate + 2 L-methionine + 6 L-alanine + 7 L-glutamine + 94 ADP + 2 L-aspartate + 3 L-glycine + 2 L-arginine + 2 L-asparagine + 3 L-serine + 3 L-cysteine + 7 L-isoleucine + 3 L-proline + 3 L-threonine + 2 L-tryptophan + 4 L-tyrosine + 10 L-leucine + 6 L-lysine + 2 L-phenylalanine + 5 L-valine  (cytoplasm)

11050. YJR010C_A_COPII_TransM_ERGL1B_sec_Sec12p_Sar1p_Sec23p_Sec24p_Bet1p_Bos1p_complex Pre budding complex forming for soluble proteins
   H2O + GTP + YJR010C_A => H+ + phosphate + GDP + YJR010C_A_COP_coated  (endoplasmic reticulum)

11051. YJR010C_A Mature
   YJR010C_A => YJR010C_A_mature  (Golgi)

11052. YJR075W_degradation_misfolding_c
   YJR075W_misfolding => YJR075W_subunit  (cytoplasm)

11053. r_YJR075W_subunit_degradation
   487 H2O + 487 ATP + YJR075W_subunit => 487 H+ + 487 phosphate + 22 L-glutamate + 5 L-methionine + 16 L-alanine + 25 L-glutamine + 487 ADP + 24 L-aspartate + 13 L-glycine + 17 L-arginine + 22 L-asparagine + 23 L-serine + L-cysteine + 13 L-histidine + 34 L-isoleucine + 21 L-proline + 18 L-threonine + 10 L-tryptophan + 10 L-tyrosine + 34 L-leucine + 25 L-lysine + 23 L-phenylalanine + 20 L-valine  (cytoplasm)

11054. YJR075W M8 GLNG Golgi N linked glycosylation I sec Och1p complex
   GDP-alpha-D-mannose + YJR075W_M8 => GDP + YJR075W_M8_GNG_G1  (Golgi)

11055. YJR075W M8 GLNG Golgi N linked glycosylation II sec MPOLI complex
   9 GDP-alpha-D-mannose + YJR075W_M8_GNG_G1 => 9 GDP + YJR075W_M8_GNG_G2  (Golgi)

11056. YJR075W M8 GLNG Golgi N linked glycosylation III sec MPoLII complex
   30 GDP-alpha-D-mannose + YJR075W_M8_GNG_G2 => 30 GDP + YJR075W_M8_GNG_G3  (Golgi)

11057. YJR075W M8 GLNG Golgi N linked glycosylation II sec Mnn1p Mnn2p Mnn5p complex
   GDP-alpha-D-mannose + YJR075W_M8_GNG_G3 => GDP + YJR075W_M8_GNG_G4  (Golgi)

11058. YJR075W_M8_GNG_G4 Mature
   YJR075W_M8_GNG_G4 => YJR075W_M8_GNG_G4_mature  (Golgi)

11059. YJR075W M8 GNG G4 mature transportFromGolgiToOthercompartment
   YJR075W_M8_GNG_G4_mature => YJR075W_folding  (Golgi)

11060. YKL073W_degradation_misfolding_c
   YKL073W_misfolding => YKL073W_subunit  (cytoplasm)

11061. r_YKL073W_subunit_degradation
   1119 H2O + 1119 ATP + YKL073W_subunit => 1119 H+ + 1119 phosphate + 84 L-glutamate + 15 L-methionine + 43 L-alanine + 35 L-glutamine + 1119 ADP + 52 L-aspartate + 40 L-glycine + 37 L-arginine + 57 L-asparagine + 76 L-serine + 3 L-cysteine + 14 L-histidine + 62 L-isoleucine + 29 L-proline + 50 L-threonine + 2 L-tryptophan + 21 L-tyrosine + 87 L-leucine + 68 L-lysine + 39 L-phenylalanine + 48 L-valine  (cytoplasm)

11062. YKL073W M8 GLNG Golgi N linked glycosylation I sec Och1p complex
   7 GDP-alpha-D-mannose + YKL073W_M8 => 7 GDP + YKL073W_M8_GNG_G1  (Golgi)

11063. YKL073W M8 GLNG Golgi N linked glycosylation II sec MPOLI complex
   63 GDP-alpha-D-mannose + YKL073W_M8_GNG_G1 => 63 GDP + YKL073W_M8_GNG_G2  (Golgi)

11064. YKL073W M8 GLNG Golgi N linked glycosylation III sec MPoLII complex
   210 GDP-alpha-D-mannose + YKL073W_M8_GNG_G2 => 210 GDP + YKL073W_M8_GNG_G3  (Golgi)

11065. YKL073W M8 GLNG Golgi N linked glycosylation II sec Mnn1p Mnn2p Mnn5p complex
   7 GDP-alpha-D-mannose + YKL073W_M8_GNG_G3 => 7 GDP + YKL073W_M8_GNG_G4  (Golgi)

11066. YKL073W_M8_GNG_G4 Mature
   YKL073W_M8_GNG_G4 => YKL073W_M8_GNG_G4_mature  (Golgi)

11067. YKL073W_M8_GNG_G4_mature_GLER3_final demand
   YKL073W_mature => YKL073W_folding  (endoplasmic reticulum)

11068. YKL122C folding into n
   YKL122C_peptide => YKL122C_folding  (nucleus)

11069. YKL122C Misfolding
   YKL122C_folding => YKL122C_misfolding  (nucleus)

11070. YKL122C Misfolding
   YKL122C_misfolding => YKL122C_subunit  (nucleus)

11071. YKL135C ERAD misfold sec Kar2p complex
   18 H2O + 18 ATP + YKL135C => 18 H+ + 18 phosphate + 18 ADP + YKL135C_misf  (endoplasmic reticulum)

11072. YKL135C_ERAD2B
   YKL135C_misf => YKL135C_misf_G1  (endoplasmic reticulum)

11073. YKL135C_ER no real function3
   YKL135C_misf_G1 => YKL135C_misf_G2  (endoplasmic reticulum)

11074. YKL135C_ER no real function4
   YKL135C_misf_G2 => YKL135C_misf_G3  (endoplasmic reticulum)

11075. YKL135C_GPImisfoldII
   YKL135C_misf_G3 => YKL135C_misf_G4  (endoplasmic reticulum)

11076. YKL135C_Survaliancecplx formation of misfoled protein_Yos9p_Hrd3p_Hrd1p_Usa1p_Der1p
   YKL135C_misf_G4 => YKL135C_misf_G5  (endoplasmic reticulum)

11077. YKL135C_cycle_accumulation
   YKL135C_misf => YKL135C_misf2  (endoplasmic reticulum)

11078. YKL135C cycle accumulation sec acc kar2p complex
   180 H2O + 180 ATP + YKL135C_misf2 => 180 H+ + 180 phosphate + 180 ADP + YKL135C_misfolding_acc  (endoplasmic reticulum)

11079. YKL135C ERAD sec Dsk2p Rad23p Uba1p complex
   YKL135C_misf_G6 => YKL135C_misfolding  (cytoplasm)

11080. YKL135C_degradation_misfolding_c
   YKL135C_misfolding => YKL135C_subunit  (cytoplasm)

11081. r_YKL135C_subunit_degradation
   943 H2O + 943 ATP + YKL135C_subunit => 943 H+ + 943 phosphate + 47 L-glutamate + 25 L-methionine + 41 L-alanine + 31 L-glutamine + 943 ADP + 52 L-aspartate + 24 L-glycine + 26 L-arginine + 43 L-asparagine + 51 L-serine + 14 L-cysteine + 11 L-histidine + 54 L-isoleucine + 27 L-proline + 39 L-threonine + 4 L-tryptophan + 19 L-tyrosine + 99 L-leucine + 50 L-lysine + 20 L-phenylalanine + 50 L-valine  (cytoplasm)

11082. YKL135C_s_COPII_normal_ERGL1A_sec_Sec12p_Sar1p_Sec23p_Sec24p_Erv29p_Bet1p_Bos1p_complex Pre budding complex forming for soluble proteins
   H2O + GTP + YKL135C => H+ + phosphate + GDP + YKL135C_COP_coated  (endoplasmic reticulum)

11083. YKL135C Mature
   YKL135C => YKL135C_mature  (Golgi)

11084. YKL154W ERAD misfold sec Kar2p complex
   6 H2O + 6 ATP + YKL154W => 6 H+ + 6 phosphate + 6 ADP + YKL154W_misf  (endoplasmic reticulum)

11085. YKL154W_ERAD2B
   YKL154W_misf => YKL154W_misf_G1  (endoplasmic reticulum)

11086. YKL154W_ER no real function3
   YKL154W_misf_G1 => YKL154W_misf_G2  (endoplasmic reticulum)

11087. YKL154W_ER no real function4
   YKL154W_misf_G2 => YKL154W_misf_G3  (endoplasmic reticulum)

11088. YKL154W_GPImisfoldII
   YKL154W_misf_G3 => YKL154W_misf_G4  (endoplasmic reticulum)

11089. YKL154W sec Cue1p Ubc6p Ubc7p Hrd1p Hrd3p Der1p complex
   YKL154W_misf_G4 => YKL154W_misf_G5  (endoplasmic reticulum)

11090. YKL154W_ERADM2_sec_Cue1p_Ubc6p_Ubc7p_Doa10p_complex
   YKL154W_misf_G4 => YKL154W_misf_G5  (endoplasmic reticulum)

11091. YKL154W_cycle_accumulation
   YKL154W_misf => YKL154W_misf2  (endoplasmic reticulum)

11092. YKL154W cycle accumulation sec acc kar2p complex
   60 H2O + 60 ATP + YKL154W_misf2 => 60 H+ + 60 phosphate + 60 ADP + YKL154W_misfolding_acc  (endoplasmic reticulum)

11093. YKL154W ERAD sec Dsk2p Rad23p Uba1p complex
   YKL154W_misf_G6 => YKL154W_misfolding  (cytoplasm)

11094. YKL154W_degradation_misfolding_c
   YKL154W_misfolding => YKL154W_subunit  (cytoplasm)

11095. r_YKL154W_subunit_degradation
   289 H2O + 289 ATP + YKL154W_subunit => 289 H+ + 289 phosphate + 17 L-glutamate + 2 L-methionine + 14 L-alanine + 8 L-glutamine + 289 ADP + 14 L-aspartate + 10 L-glycine + 9 L-arginine + 8 L-asparagine + 23 L-serine + 2 L-cysteine + L-histidine + 17 L-isoleucine + 8 L-proline + 16 L-threonine + 2 L-tryptophan + 5 L-tyrosine + 21 L-leucine + 23 L-lysine + 8 L-phenylalanine + 16 L-valine  (cytoplasm)

11096. YKL154W_COPII_TransM_ERGL1B_sec_Sec12p_Sar1p_Sec23p_Sec24p_Bet1p_Bos1p_complex Pre budding complex forming for soluble proteins
   H2O + GTP + YKL154W => H+ + phosphate + GDP + YKL154W_COP_coated  (endoplasmic reticulum)

11097. YKL154W Mature
   YKL154W => YKL154W_mature  (Golgi)

11098. YKR068C ERAD misfold sec Kar2p complex
   5 H2O + 5 ATP + YKR068C => 5 H+ + 5 phosphate + 5 ADP + YKR068C_misf  (endoplasmic reticulum)

11099. YKR068C_ERAD2B
   YKR068C_misf => YKR068C_misf_G1  (endoplasmic reticulum)

11100. YKR068C_ER no real function3
   YKR068C_misf_G1 => YKR068C_misf_G2  (endoplasmic reticulum)

11101. YKR068C_ER no real function4
   YKR068C_misf_G2 => YKR068C_misf_G3  (endoplasmic reticulum)

11102. YKR068C_GPImisfoldII
   YKR068C_misf_G3 => YKR068C_misf_G4  (endoplasmic reticulum)

11103. YKR068C_Survaliancecplx formation of misfoled protein_Yos9p_Hrd3p_Hrd1p_Usa1p_Der1p
   YKR068C_misf_G4 => YKR068C_misf_G5  (endoplasmic reticulum)

11104. YKR068C_cycle_accumulation
   YKR068C_misf => YKR068C_misf2  (endoplasmic reticulum)

11105. YKR068C cycle accumulation sec acc kar2p complex
   50 H2O + 50 ATP + YKR068C_misf2 => 50 H+ + 50 phosphate + 50 ADP + YKR068C_misfolding_acc  (endoplasmic reticulum)

11106. YKR068C ERAD sec Dsk2p Rad23p Uba1p complex
   YKR068C_misf_G6 => YKR068C_misfolding  (cytoplasm)

11107. YKR068C_degradation_misfolding_c
   YKR068C_misfolding => YKR068C_subunit  (cytoplasm)

11108. r_YKR068C_subunit_degradation
   250 H2O + 250 ATP + YKR068C_subunit => 250 H+ + 250 phosphate + 14 L-glutamate + 7 L-methionine + 7 L-alanine + 5 L-glutamine + 250 ADP + 14 L-aspartate + 8 L-glycine + 7 L-arginine + 13 L-asparagine + 14 L-serine + 6 L-cysteine + 2 L-histidine + 15 L-isoleucine + 5 L-proline + 12 L-threonine + 4 L-tryptophan + 5 L-tyrosine + 23 L-leucine + 14 L-lysine + 8 L-phenylalanine + 11 L-valine  (cytoplasm)

11109. YKR068C_s_COPII_normal_ERGL1A_sec_Sec12p_Sar1p_Sec23p_Sec24p_Erv29p_Bet1p_Bos1p_complex Pre budding complex forming for soluble proteins
   H2O + GTP + YKR068C => H+ + phosphate + GDP + YKR068C_COP_coated  (endoplasmic reticulum)

11110. YKR068C Mature
   YKR068C => YKR068C_mature  (Golgi)

11111. YKR068C mature transportFromGolgiToOthercompartment
   YKR068C_mature => YKR068C_folding  (Golgi)

11112. YLR066W_degradation_misfolding_c
   YLR066W_misfolding => YLR066W_subunit  (cytoplasm)

11113. r_YLR066W_subunit_degradation
   211 H2O + 211 ATP + YLR066W_subunit => 211 H+ + 211 phosphate + 8 L-glutamate + 4 L-methionine + 5 L-alanine + 4 L-glutamine + 211 ADP + 11 L-aspartate + 7 L-glycine + 4 L-arginine + 16 L-asparagine + 11 L-serine + L-histidine + 11 L-isoleucine + 3 L-proline + 13 L-threonine + 5 L-tryptophan + 8 L-tyrosine + 12 L-leucine + 16 L-lysine + 9 L-phenylalanine + 16 L-valine  (cytoplasm)

11114. YLR066W M8 GLNG Golgi N linked glycosylation I sec Och1p complex
   2 GDP-alpha-D-mannose + YLR066W_M8 => 2 GDP + YLR066W_M8_GNG_G1  (Golgi)

11115. YLR066W M8 GLNG Golgi N linked glycosylation II sec MPOLI complex
   18 GDP-alpha-D-mannose + YLR066W_M8_GNG_G1 => 18 GDP + YLR066W_M8_GNG_G2  (Golgi)

11116. YLR066W M8 GLNG Golgi N linked glycosylation III sec MPoLII complex
   60 GDP-alpha-D-mannose + YLR066W_M8_GNG_G2 => 60 GDP + YLR066W_M8_GNG_G3  (Golgi)

11117. YLR066W M8 GLNG Golgi N linked glycosylation II sec Mnn1p Mnn2p Mnn5p complex
   2 GDP-alpha-D-mannose + YLR066W_M8_GNG_G3 => 2 GDP + YLR066W_M8_GNG_G4  (Golgi)

11118. YLR066W_M8_GNG_G4 Mature
   YLR066W_M8_GNG_G4 => YLR066W_M8_GNG_G4_mature  (Golgi)

11119. YLR078C ERAD misfold sec Kar2p complex
   6 H2O + 6 ATP + YLR078C => 6 H+ + 6 phosphate + 6 ADP + YLR078C_misf  (endoplasmic reticulum)

11120. YLR078C_ERAD2B
   YLR078C_misf => YLR078C_misf_G1  (endoplasmic reticulum)

11121. YLR078C_ER no real function3
   YLR078C_misf_G1 => YLR078C_misf_G2  (endoplasmic reticulum)

11122. YLR078C_ER no real function4
   YLR078C_misf_G2 => YLR078C_misf_G3  (endoplasmic reticulum)

11123. YLR078C_GPImisfoldII
   YLR078C_misf_G3 => YLR078C_misf_G4  (endoplasmic reticulum)

11124. YLR078C sec Cue1p Ubc6p Ubc7p Hrd1p Hrd3p Der1p complex
   YLR078C_misf_G4 => YLR078C_misf_G5  (endoplasmic reticulum)

11125. YLR078C_ERADM2_sec_Cue1p_Ubc6p_Ubc7p_Doa10p_complex
   YLR078C_misf_G4 => YLR078C_misf_G5  (endoplasmic reticulum)

11126. YLR078C_cycle_accumulation
   YLR078C_misf => YLR078C_misf2  (endoplasmic reticulum)

11127. YLR078C cycle accumulation sec acc kar2p complex
   60 H2O + 60 ATP + YLR078C_misf2 => 60 H+ + 60 phosphate + 60 ADP + YLR078C_misfolding_acc  (endoplasmic reticulum)

11128. YLR078C ERAD sec Dsk2p Rad23p Uba1p complex
   YLR078C_misf_G6 => YLR078C_misfolding  (cytoplasm)

11129. YLR078C_degradation_misfolding_c
   YLR078C_misfolding => YLR078C_subunit  (cytoplasm)

11130. r_YLR078C_subunit_degradation
   317 H2O + 317 ATP + YLR078C_subunit => 317 H+ + 317 phosphate + 16 L-glutamate + 6 L-methionine + 15 L-alanine + 18 L-glutamine + 317 ADP + 10 L-aspartate + 16 L-glycine + 10 L-arginine + 20 L-asparagine + 21 L-serine + 4 L-histidine + 14 L-isoleucine + 4 L-proline + 13 L-threonine + 2 L-tryptophan + 8 L-tyrosine + 26 L-leucine + 19 L-lysine + 10 L-phenylalanine + 13 L-valine  (cytoplasm)

11131. YLR078C_COPII_TransM_ERGL1B_sec_Sec12p_Sar1p_Sec23p_Sec24p_Bet1p_Bos1p_complex Pre budding complex forming for soluble proteins
   H2O + GTP + YLR078C => H+ + phosphate + GDP + YLR078C_COP_coated  (endoplasmic reticulum)

11132. YLR078C Mature
   YLR078C => YLR078C_mature  (Golgi)

11133. YLR088W_GPI_the luminal part of the protein is attached to a GPI anchor via a phosphoethanolaminethe luminal part of the protein is attached to a GPI anchor via a phosphoethanolamine_GPIR_complex
   6-O-2-O-((2-aminoethyl)phosphoryl)-alpha-D-mannosyl-(1-2)-{alpha-D-mannosyl-2-O-((2-aminoethyl)phosphoryl)-(1-2)-alpha-D-mannosyl-(1-6)-2-O-((2-aminoethyl)phosphoryl)-alpha-D-mannosyl-(1-4)-alpha-D-glucosaminyl}-O-acyl-1-phosphatidyl-1D-myo-inositol + YLR088W => H2O + YLR088W_GPI_G1  (endoplasmic reticulum)

11134. YLR088W_GPI_removal of the unsaturated acyl chain at the sn-2 position of diacylglycerol to form lyso-GPI_Per1p
   H2O + YLR088W_GPI_G2 => oleate + YLR088W_GPI_G3  (endoplasmic reticulum)

11135. YLR088W_GPI_C26 saturated acyl chain is transferred to the sn-2 position_Gup1p
   hexacosanoyl-CoA + YLR088W_GPI_G3 => H+ + coenzyme A + YLR088W_GPI_G4  (endoplasmic reticulum)

11136. YLR088W_degradation_misfolding_c
   YLR088W_misfolding => YLR088W_subunit  (cytoplasm)

11137. r_YLR088W_subunit_degradation
   770 H2O + 770 ATP + YLR088W_subunit => 770 H+ + 770 phosphate + 35 L-glutamate + 18 L-methionine + 40 L-alanine + 16 L-glutamine + 770 ADP + 18 L-aspartate + 30 L-glycine + 20 L-arginine + 32 L-asparagine + 66 L-serine + 6 L-cysteine + 12 L-histidine + 45 L-isoleucine + 23 L-proline + 27 L-threonine + 15 L-tryptophan + 18 L-tyrosine + 74 L-leucine + 22 L-lysine + 40 L-phenylalanine + 37 L-valine  (cytoplasm)

11138. YLR088W GPI G6 M8 GLNG Golgi N linked glycosylation I sec Och1p complex
   GDP-alpha-D-mannose + YLR088W_GPI_G6_M8 => GDP + YLR088W_GPI_G6_M8_GNG_G1  (Golgi)

11139. YLR088W GPI G6 M8 GLNG Golgi N linked glycosylation II sec MPOLI complex
   9 GDP-alpha-D-mannose + YLR088W_GPI_G6_M8_GNG_G1 => 9 GDP + YLR088W_GPI_G6_M8_GNG_G2  (Golgi)

11140. YLR088W GPI G6 M8 GLNG Golgi N linked glycosylation III sec MPoLII complex
   30 GDP-alpha-D-mannose + YLR088W_GPI_G6_M8_GNG_G2 => 30 GDP + YLR088W_GPI_G6_M8_GNG_G3  (Golgi)

11141. YLR088W GPI G6 M8 GLNG Golgi N linked glycosylation II sec Mnn1p Mnn2p Mnn5p complex
   GDP-alpha-D-mannose + YLR088W_GPI_G6_M8_GNG_G3 => GDP + YLR088W_GPI_G6_M8_GNG_G4  (Golgi)

11142. YLR088W_GPI_G6_M8_GNG_G4 Mature
   YLR088W_GPI_G6_M8_GNG_G4 => YLR088W_GPI_G6_M8_GNG_G4_mature  (Golgi)

11143. YLR207W_degradation_misfolding_c
   YLR207W_misfolding => YLR207W_subunit  (cytoplasm)

11144. r_YLR207W_subunit_degradation
   1056 H2O + 1056 ATP + YLR207W_subunit => 1056 H+ + 1056 phosphate + 50 L-glutamate + 24 L-methionine + 68 L-alanine + 53 L-glutamine + 1056 ADP + 42 L-aspartate + 44 L-glycine + 40 L-arginine + 53 L-asparagine + 58 L-serine + 5 L-cysteine + 22 L-histidine + 47 L-isoleucine + 30 L-proline + 38 L-threonine + 13 L-tryptophan + 48 L-tyrosine + 69 L-leucine + 41 L-lysine + 35 L-phenylalanine + 34 L-valine  (cytoplasm)

11145. YLR207W M8 GLNG Golgi N linked glycosylation I sec Och1p complex
   5 GDP-alpha-D-mannose + YLR207W_M8 => 5 GDP + YLR207W_M8_GNG_G1  (Golgi)

11146. YLR207W M8 GLNG Golgi N linked glycosylation II sec MPOLI complex
   45 GDP-alpha-D-mannose + YLR207W_M8_GNG_G1 => 45 GDP + YLR207W_M8_GNG_G2  (Golgi)

11147. YLR207W M8 GLNG Golgi N linked glycosylation III sec MPoLII complex
   150 GDP-alpha-D-mannose + YLR207W_M8_GNG_G2 => 150 GDP + YLR207W_M8_GNG_G3  (Golgi)

11148. YLR207W M8 GLNG Golgi N linked glycosylation II sec Mnn1p Mnn2p Mnn5p complex
   5 GDP-alpha-D-mannose + YLR207W_M8_GNG_G3 => 5 GDP + YLR207W_M8_GNG_G4  (Golgi)

11149. YLR207W_M8_GNG_G4 Mature
   YLR207W_M8_GNG_G4 => YLR207W_M8_GNG_G4_mature  (Golgi)

11150. YLR378C ERAD misfold sec Kar2p complex
   12 H2O + 12 ATP + YLR378C => 12 H+ + 12 phosphate + 12 ADP + YLR378C_misf  (endoplasmic reticulum)

11151. YLR378C_ERAD2B
   YLR378C_misf => YLR378C_misf_G1  (endoplasmic reticulum)

11152. YLR378C_ER no real function3
   YLR378C_misf_G1 => YLR378C_misf_G2  (endoplasmic reticulum)

11153. YLR378C_ER no real function4
   YLR378C_misf_G2 => YLR378C_misf_G3  (endoplasmic reticulum)

11154. YLR378C_GPImisfoldII
   YLR378C_misf_G3 => YLR378C_misf_G4  (endoplasmic reticulum)

11155. YLR378C sec Cue1p Ubc6p Ubc7p Hrd1p Hrd3p Der1p complex
   YLR378C_misf_G4 => YLR378C_misf_G5  (endoplasmic reticulum)

11156. YLR378C_ERADM2_sec_Cue1p_Ubc6p_Ubc7p_Doa10p_complex
   YLR378C_misf_G4 => YLR378C_misf_G5  (endoplasmic reticulum)

11157. YLR378C_cycle_accumulation
   YLR378C_misf => YLR378C_misf2  (endoplasmic reticulum)

11158. YLR378C cycle accumulation sec acc kar2p complex
   120 H2O + 120 ATP + YLR378C_misf2 => 120 H+ + 120 phosphate + 120 ADP + YLR378C_misfolding_acc  (endoplasmic reticulum)

11159. YLR378C ERAD sec Dsk2p Rad23p Uba1p complex
   YLR378C_misf_G6 => YLR378C_misfolding  (cytoplasm)

11160. YLR378C_degradation_misfolding_c
   YLR378C_misfolding => YLR378C_subunit  (cytoplasm)

11161. r_YLR378C_subunit_degradation
   624 H2O + 624 ATP + YLR378C_subunit => 624 H+ + 624 phosphate + 19 L-glutamate + 15 L-methionine + 34 L-alanine + 23 L-glutamine + 624 ADP + 11 L-aspartate + 40 L-glycine + 19 L-arginine + 13 L-asparagine + 36 L-serine + 3 L-cysteine + L-histidine + 47 L-isoleucine + 24 L-proline + 30 L-threonine + 5 L-tryptophan + 18 L-tyrosine + 66 L-leucine + 22 L-lysine + 29 L-phenylalanine + 26 L-valine  (cytoplasm)

11162. YLR378C_COPII_TransM_ERGL1B_sec_Sec12p_Sar1p_Sec23p_Sec24p_Bet1p_Bos1p_complex Pre budding complex forming for soluble proteins
   H2O + GTP + YLR378C => H+ + phosphate + GDP + YLR378C_COP_coated  (endoplasmic reticulum)

11163. YLR378C Mature
   YLR378C => YLR378C_mature  (Golgi)

11164. YLR459W_GPI_the luminal part of the protein is attached to a GPI anchor via a phosphoethanolaminethe luminal part of the protein is attached to a GPI anchor via a phosphoethanolamine_GPIR_complex
   6-O-2-O-((2-aminoethyl)phosphoryl)-alpha-D-mannosyl-(1-2)-{alpha-D-mannosyl-2-O-((2-aminoethyl)phosphoryl)-(1-2)-alpha-D-mannosyl-(1-6)-2-O-((2-aminoethyl)phosphoryl)-alpha-D-mannosyl-(1-4)-alpha-D-glucosaminyl}-O-acyl-1-phosphatidyl-1D-myo-inositol + YLR459W => H2O + YLR459W_GPI_G1  (endoplasmic reticulum)

11165. YLR459W_GPI_removal of the unsaturated acyl chain at the sn-2 position of diacylglycerol to form lyso-GPI_Per1p
   H2O + YLR459W_GPI_G2 => oleate + YLR459W_GPI_G3  (endoplasmic reticulum)

11166. YLR459W_GPI_C26 saturated acyl chain is transferred to the sn-2 position_Gup1p
   hexacosanoyl-CoA + YLR459W_GPI_G3 => H+ + coenzyme A + YLR459W_GPI_G4  (endoplasmic reticulum)

11167. YLR459W GPI G6 ERAD sec Dsk2p Rad23p Uba1p complex
   YLR459W_GPI_G6_misf_G6 => YLR459W_misfolding  (cytoplasm)

11168. YLR459W_degradation_misfolding_c
   YLR459W_misfolding => YLR459W_subunit  (cytoplasm)

11169. r_YLR459W_subunit_degradation
   484 H2O + 484 ATP + YLR459W_subunit => 484 H+ + 484 phosphate + 7 L-glutamate + 5 L-methionine + 19 L-alanine + 12 L-glutamine + 484 ADP + 7 L-aspartate + 17 L-glycine + 9 L-arginine + 15 L-asparagine + 37 L-serine + 3 L-cysteine + 6 L-histidine + 42 L-isoleucine + 19 L-proline + 14 L-threonine + 8 L-tryptophan + 20 L-tyrosine + 63 L-leucine + 11 L-lysine + 37 L-phenylalanine + 23 L-valine  (cytoplasm)

11170. YLR459W_GPI_G6 Mature
   YLR459W_GPI_G6 => YLR459W_GPI_G6_mature  (Golgi)

11171. YML012W ERAD misfold sec Kar2p complex
   5 H2O + 5 ATP + YML012W => 5 H+ + 5 phosphate + 5 ADP + YML012W_misf  (endoplasmic reticulum)

11172. YML012W_ERAD2B
   YML012W_misf => YML012W_misf_G1  (endoplasmic reticulum)

11173. YML012W_ER no real function3
   YML012W_misf_G1 => YML012W_misf_G2  (endoplasmic reticulum)

11174. YML012W_ER no real function4
   YML012W_misf_G2 => YML012W_misf_G3  (endoplasmic reticulum)

11175. YML012W_GPImisfoldII
   YML012W_misf_G3 => YML012W_misf_G4  (endoplasmic reticulum)

11176. YML012W sec Cue1p Ubc6p Ubc7p Hrd1p Hrd3p Der1p complex
   YML012W_misf_G4 => YML012W_misf_G5  (endoplasmic reticulum)